Pyrimidine metabolism - Streptomyces sp. ICC1
KEGG pathway stii00240
Organism: Streptomyces sp. ICC1 (Prokaryotes > Bacteria > Actinomycetota > Streptomyces)
Derived from the reference map by orthology, which does not show that the pathway is active here.
Only part of this genome's gene assignments is listed here.
Class: Metabolism > Nucleotide metabolism

Reactions:
* 5,6-Dihydrouracil <=> 3-Ureidopropionate. 5,6-Dihydrouracil + H2O <=> 3-Ureidopropionate (R02269, EC 3.5.2.2). Catalysed by dihydropyrimidinase: hydA (DRB96_11985).
* (R)-5,6-Dihydrothymine <=> (R)-3-Ureidoisobutyrate. (R)-5,6-Dihydrothymine + H2O <=> (R)-3-Ureidoisobutyrate (R03055, EC 3.5.2.2). Catalysed by dihydropyrimidinase: hydA.
* L-Glutamine => Carbamoyl phosphate. 2 ATP + L-Glutamine + HCO3- + H2O <=> 2 ADP + Orthophosphate + L-Glutamate + Carbamoyl phosphate (R00575, EC 6.3.5.5). Catalysed by carbamoyl-phosphate synthase large subunit: carB (DRB96_04150).
* N-Carbamoyl-L-aspartate <=> (S)-Dihydroorotate. (S)-Dihydroorotate + H2O <=> N-Carbamoyl-L-aspartate (R01993, EC 3.5.2.3). Catalysed by dihydroorotase: DRB96_04135.
* Orotidine 5'-phosphate => UMP. Orotidine 5'-phosphate <=> UMP + CO2 (R00965, EC 4.1.1.23). Catalysed by orotidine-5'-phosphate decarboxylase: pyrF (DRB96_04160).
* UDP => dUDP. dUDP + Thioredoxin disulfide + H2O <=> Thioredoxin + UDP (R02018, EC 1.17.4.1). Catalysed by ribonucleoside-diphosphate reductase alpha chain: DRB96_08075, DRB96_31590; ribonucleoside-diphosphate reductase beta chain: DRB96_08070.
* dUTP => dUMP. dUTP + H2O <=> dUMP + Diphosphate (R02100, EC 3.6.1.23). Catalysed by dUTP diphosphatase: DRB96_29145.
* 3-Oxopropanoate => 3-Hydroxypropanoate. 3-Hydroxypropanoate + NADP+ <=> 3-Oxopropanoate + NADPH + H+ (R09289, EC 1.1.1.-). Catalysed by 3-hydroxypropanoate dehydrogenase: DRB96_03235.
* Deoxyuridine => dUMP. ATP + Deoxyuridine <=> ADP + dUMP (R02099, EC 2.7.1.21). Catalysed by thymidine kinase: DRB96_11750, DRB96_12455.
* Thymidine => dTMP. ATP + Thymidine <=> ADP + dTMP (R01567, EC 2.7.1.21). Catalysed by thymidine kinase: DRB96_11750, DRB96_12455.
* CDP => dCDP. dCDP + Thioredoxin disulfide + H2O <=> Thioredoxin + CDP (R02024, EC 1.17.4.1). Catalysed by ribonucleoside-diphosphate reductase alpha chain: DRB96_08075, DRB96_31590; ribonucleoside-diphosphate reductase beta chain: DRB96_08070.

Modules complete in this genome:
* Pyrimidine deoxyribonucleotide biosynthesis, UDP => dTTP (M00938)
